One subsystem of ecoli_k12-draft (kshitijtandon/fisabio-gapseq-workshop), a genome-scale metabolic model of an organism or community that the file does not name: 6 reactions and 3 genes.

reaction | equation | compartment | EC | gene rule | PMID
Nicotinate-nucleotide:dimethylbenzimidazole phospho-D-ribosyltransferase | Nicotinate ribonucleotide + Dimethylbenzimidazole ⇌ H+ + Niacin + alpha-Ribazole 5'-phosphate | cytosol | 2.4.2.21 | NP_416495.1 | -
alpha-ribazole 5-phosphate phosphatase | H2O + alpha-Ribazole 5'-phosphate → Phosphate + alpha-Ribazole | cytosol | 3.1.3.73 | NP_415171.1 | -
Adenosylcobalamin 5'-phosphate synthase | alpha-Ribazole + Adenosylcobinamide-GDP ⇌ H+ + GMP + Calomide | cytosol | 2.7.8.26 | NP_416496.1 | -
Nicotinate-nucleotide 5-hydroxybenzimidazole phosphoribosyltransferase | Nicotinate ribonucleotide + 5-hydroxybenzimidazole → H+ + Niacin + N1-(5-Phospho-alpha-D-ribosyl)-5-hydroxybenzimidazole | cytosol | 2.4.2.21 | NP_416495.1 | -
adenosylcobinamide-GDP ribazoletransferase | Adenosylcobinamide-GDP + N1-(5-Phospho-alpha-D-ribosyl)-5-hydroxybenzimidazole → H+ + GMP + Coalpha-[alpha-(5-hydroxybenzimidazolyl)]-Cobeta-adenosylcobamide 5'-phosphate | cytosol | 2.7.8.26 | NP_416496.1 | -
adenosylcobalamin/?-ribazole phosphatase | H2O + Coalpha-[alpha-(5-hydroxybenzimidazolyl)]-Cobeta-adenosylcobamide 5'-phosphate → Phosphate + Coalpha-[alpha-(5-hydroxybenzimidazolyl)]-Cobeta-adenosylcobamide | cytosol | 3.1.3.73 | NP_415171.1 | -

Subsystem: adeninyl adenosylcobamide biosynthesis from adenosylcobinamide-GDP